One subsystem of Generated by homology with MetaCyc database (JunGeng/Microbiota-D3), a genome-scale metabolic model of Haemophilus parainfluenzae ATCC 33392: 9 reactions and 10 genes.

reaction | equation | compartment | EC | gene rule | PMID
4-hydroxy-tetrahydrodipicolinate synthase | L-aspartate 4-semialdehyde + pyruvate → (2S,4S)-4-hydroxy-2,3,4,5-tetrahydrodipicolinate + H+ + H2O | system | 4.3.3.7 | dapA | 20503968
4-hydroxy-tetrahydrodipicolinate reductase | (2S,4S)-4-hydroxy-2,3,4,5-tetrahydrodipicolinate + NADH-P-OR-NOP + H+ → (S)-2,3,4,5-tetrahydrodipicolinate + NAD(P)+ + H2O | system | 1.17.1.8 | dapB | 4378965
tetrahydrodipicolinate succinylase | (S)-2,3,4,5-tetrahydrodipicolinate + succinyl-CoA + H2O → CoA + N-succinyl-2-amino-6-ketopimelate | system | 2.3.1.117 | dapD | -
N-succinyldiaminopimelate-aminotransferase;N-succinyldiaminopimelate aminotransferase | 2-oxoglutarate + N-succinyl-L,L-2,6-diaminopimelate ⇌ L-glutamate + N-succinyl-2-amino-6-ketopimelate | system | 2.6.1.17 | serC | -
aspartate kinase;aspartokinase | ATP + L-aspartate → ADP + L-aspartyl-4-phosphate | system | 2.7.2.4 | lysC or thrA | -
aspartate semialdehyde dehydrogenase;aspartate-beta-semialdehyde dehydrogenase;aspartate-semialdehyde dehydrogenase | L-aspartate 4-semialdehyde + NADP+ + phosphate ⇌ L-aspartyl-4-phosphate + NADPH + H+ | system | 1.2.1.11 | asd | -
succinyl-diaminopimelate desuccinylase;N-succinyl-L,L-diaminopimelate desuccinylase | N-succinyl-L,L-2,6-diaminopimelate + H2O → L,L-diaminopimelate + succinate | system | 3.5.1.18 | dapE | -
diaminopimelate epimerase | L,L-diaminopimelate ⇌ meso-diaminopimelate | system | 5.1.1.7 | dapF | -
diaminopimelate decarboxylase | meso-diaminopimelate + H+ → CO2 + L-lysine | system | 4.1.1.20 | lysA | -

Subsystem: L-lysine biosynthesis I